One subsystem of 1174_or_mb1_mdr_rdr_dp_mb2_lib_bz_fix (JorgeAEP/JorgeEspejel_MasterThesis), a genome-scale metabolic model of an organism or community that the file does not name: 3 reactions and 4 genes.
The model file names no subsystems; reactions are grouped by the subsystem or pathway that their identifiers have in BiGG, VMH, KEGG or MetaCyc, so a group may be only a fragment of its pathway.

reaction | equation | compartment | EC | gene rule | PMID
Phosphoribosylamine---glycine ligase | ATP + Glycine + 5-Phospho-beta-D-ribosylamine ⇌ ADP + N1-(5-Phospho-D-ribosyl)glycinamide + H+ + Phosphate | cytosol | 6.3.4.13 | CMLODL_02812 | -
Phosphoribosylformylglycinamidine cyclo-ligase | ATP + 2-(Formamido)-N1-(5-phospho-D-ribosyl)acetamidine → ADP + 5-amino-1-(5-phospho-D-ribosyl)imidazole + H+ + Phosphate | cytosol | 6.3.3.1 | CMLODL_03712 | -
Phosphoribosylaminoimidazole carboxylase  ATP dependent | 5-amino-1-(5-phospho-D-ribosyl)imidazole + ATP + CO2 + H2O → 5-amino-1-(5-phospho-D-ribosyl)imidazole-4-carboxylate + ADP + 2 H+ + Phosphate | cytosol | - | CMLODL_04792 and CMLODL_04793 | -

Genes: CMLODL_04792, CMLODL_04793, CMLODL_02812, CMLODL_03712

Subsystem: Purine metabolism (De novo)